Lactobacillus_reuteri_MM2_3_ (opencobra/cobratoolbox), a genome-scale metabolic model of Limosilactobacillus reuteri MM2-3: subsystems with one or two reactions

1. 4-oxalocrotonate tautomerase
   2-Hydroxymuconate <-> 4-Oxalocrotonate  (cytosol)
   Genes: 585517.3.peg.1490
2. 4-carboxymuconolactone decarboxylase, EC 4.1.1.44
   H+ + 2-Carboxy-2,5-dihydro-5-oxofuran-2-acetate -> CO2 + 5-Oxo-4,5-dihydrofuran-2-acetate  (cytosol)
   Genes: 585517.3.peg.373
Subsystem: Benzoate degradation

1. 4-Nitrophenyl phosphate phosphohydrolase
   H2O + 4-nitrophenyl phosphate(2-) -> H+ + phosphate + 4-Hydroxynitrobenzene, p-Nitrophenol  (cytosol)
   Genes: 585517.3.peg.228
2. Acylamide aminohydrolase
   H2O + Benzamide -> Ammonium + benzoate  (cytosol)
   Genes: 585517.3.peg.1001
Subsystem: Aminobenzoate degradation

1. 2-Aminoadipate 6-semialdehyde, EC 1.2.1.31, 1.4.1.18
   L-allysine -> H2O + H+ + 1-piperideine-6-carboxylate  (cytosol)
Subsystem: Tropane, piperidine and pyridine alkaloid biosynthesis

1. acetyl-CoA C-acetyltransferase, EC 2.3.1.9
   2 Acetyl-CoA <-> CoA + Acetoacetyl-CoA  (cytosol)
   Genes: 585517.3.peg.459 or 585517.3.peg.459
Subsystem: Tryptophan metabolism

1. alanyl aminopeptidase (cys-gly), EC 3.4.11.1, 3.4.11.2, 3.4.11.23
   H2O + L-cysteinylglycine -> Glycine + L-cysteine  (cytosol)
   Genes: 585517.3.peg.1784 or 585517.3.peg.584
2. Gamma-glutamylcysteine synthetase, EC 6.3.2.2
   ATP + L-glutamate(1-) + L-cysteine -> H+ + phosphate + ADP + gamma-L-Glutamyl-L-cysteine  (cytosol)
   Genes: 585517.3.peg.468 or 585517.3.peg.594
Subsystem: Glutathione metabolism

1. biotin-[acetyl-CoA-carboxylase] ligase, irreversible
   Diphosphate + Biotinyl-5'-AMP -> H+ + ATP + Biotin  (cytosol)
   Genes: 585517.3.peg.1374
2. biotin-carboxyl-carrier-protein:carbon-dioxide ligase (ADP-forming)
   ATP + Holocarboxylase (biotin covalent bound to Lys residue of apoC) + Bicarbonate -> H+ + phosphate + Carboxybiotin-carboxyl-carrier protein + ADP  (cytosol)
   Genes: 585517.3.peg.1374 and 585517.3.peg.893 and 585517.3.peg.895
Subsystem: Biotin metabolism

1. glutamyl-tRNA reductase, EC 1.2.1.70
   H+ + NADPH + L-Glutamyl-tRNA(Glu) -> NADP+ + L-Glutamate 1-semialdehyde + tRNA (Glu)  (cytosol)
   Genes: 585517.3.peg.161
2. Glutamyl-tRNA synthetase, EC 6.1.1, 6.1.1.17, 6.1.1.24
   ATP + L-glutamate(1-) + tRNA (Glu) -> AMP + Diphosphate + L-Glutamyl-tRNA(Glu)  (cytosol)
   Genes: 585517.3.peg.1769
Subsystem: tRNA Charging

1. GTP cyclohydrolase I, EC 3.5.4.16
   H2O + GTP -> H+ + 7,8-dihydroneopterin 3'-triphosphate(4-) + Formate  (cytosol)
   Genes: 585517.3.peg.1694
Subsystem: Tetrahydrobiopterin metabolism

1. carboxylic acid dissociation
   H2O + CO2 <-> H+ + Bicarbonate  (cytosol)
Subsystem: Miscellaneous

1. isochorismatase, EC 3.3.2.1
   H2O + Isochorismate -> pyruvate + 2,3-Dihydro-2,3-dihydroxybenzoate  (cytosol)
   Genes: 585517.3.peg.629
Subsystem: Biosynthesis of siderophore group nonribosomal peptides

1. iad[c] amidohydrolase
   H2O + Indole-3-acetamide -> Ammonium + indole-3-acetate  (cytosol)
   Genes: 585517.3.peg.1001
Subsystem: Histidine metabolism

1. L-arogenate:2-oxoglutarate aminotransferase
   Oxaloacetate + L-Arogenate <-> L-aspartate(1-) + Prephenate  (cytosol)
   Genes: 585517.3.peg.1384 or 585517.3.peg.1770 or 585517.3.peg.450
2. phenylalanine transaminase, EC 2.6.1.1, 2.6.1.5, 2.6.1.57
   2-Oxoglutarate + L-phenylalanine <-> L-glutamate(1-) + keto-phenylpyruvate  (cytosol)
   Genes: 585517.3.peg.1384 or 585517.3.peg.1770 or 585517.3.peg.450
Subsystem: Phenylalanine metabolism

1. inorganic diphosphatase, EC 3.6.1.1
   H2O + Diphosphate -> H+ + 2 phosphate  (cytosol)
   Genes: 585517.3.peg.1425
Subsystem: Oxidative phosphorylation

1. RE1944, EC 2.7.7.63, 6.3.1.20
   ATP + Lipoate <-> Diphosphate + lipoyl-AMP(1-)  (cytosol)
   Genes: 585517.3.peg.135 or 585517.3.peg.1613
Subsystem: Lipoate metabolism

1. RE3351C
   H2O + 5-Hydroxyisourate <-> CO2 + (R)-Allantoin  (cytosol)
2. Peptide-methionine thioredoxin-disulfide S-oxidoreductase
   H2O + Oxidized thioredoxin + Peptide-L-methionine <-> Reduced thioredoxin + Peptide-L-methionine (R)-S-oxide  (cytosol)
   Genes: 585517.3.peg.1575
Subsystem: Others

1. dTDPglucose 4,6-dehydratase, EC 4.2.1.46
   dTDP-glucose(2-) -> H2O + dTDP-4-dehydro-6-deoxy-alpha-D-glucose(2-)  (cytosol)
   Genes: 585517.3.peg.1480
Subsystem: Nucleotide sugar metabolism

1. hydrogen peroxide reductase (thioredoxin), EC 1.11.1.15, 1.11.1.16
   Reduced thioredoxin + Hydrogen peroxide -> 2 H2O + Oxidized thioredoxin  (cytosol)
   Genes: 585517.3.peg.279 or 585517.3.peg.958
Subsystem: ROS detoxification

1. Thioredoxin reductase (EC 1.8.1.9)
   H+ + NADPH + Oxidized thioredoxin <-> NADP+ + Reduced thioredoxin  (cytosol)
   Genes: 585517.3.peg.115 or 585517.3.peg.1197
Subsystem: Sulfur metabolism

1. tyrosine transaminase, EC 2.6.1.1, 2.6.1.5, 2.6.1.57
   2-Oxoglutarate + L-tyrosine <-> L-glutamate(1-) + 3-(4-hydroxyphenyl)pyruvate  (cytosol)
   Genes: 585517.3.peg.1384 or 585517.3.peg.1770 or 585517.3.peg.450
Subsystem: Tyrosine metabolism

1. ATP:(R)-glycerate 3-phosphotransferase Glycine, serine and threonine metabolism EC:2.7.1.31
   ATP + D-glycerate -> H+ + ADP + 3-Phospho-D-glycerate  (cytosol)
   Genes: 585517.3.peg.1266
Subsystem: Unassigned